One subsystem of Ustilago Maydis Genome-Scale Metabolic Model (iAMB-RWTH-Aachen/Ustilago_maydis-GEM), a genome-scale metabolic model of Mycosarcoma maydis: 5 reactions and 4 genes.

1. 1-(5-Phospho-D-ribosyl)-5-amino-4-imidazolecarboxylate carboxy-lyase, EC 4.1.1.21
   5-amino-1-(5-phospho-beta-D-ribosyl)imidazole + CO2 => 2 H+ + 5-amino-1-(5-phospho-D-ribosyl)imidazole-4-carboxylate  (cytoplasm)
   Genes: um10790

2. 1-(5-Phosphoribosyl)-5-amino-4-carboxyimidazole:L-aspartate ligase, EC 6.3.2.6
   ATP + 5-amino-1-(5-phospho-D-ribosyl)imidazole-4-carboxylate + L-aspartate => H+ + ADP + phosphate + 5'-phosphoribosyl-4-(N-succinocarboxamide)-5-aminoimidazole  (cytoplasm)
   Genes: um04726

3. 1-(5'-Phosphoribosyl)-5-amino-4-(N-succinocarboxamide)-imidazole, EC 4.3.2.2
   5'-phosphoribosyl-4-(N-succinocarboxamide)-5-aminoimidazole => fumarate + 5-amino-1-(5-phospho-D-ribosyl)imidazole-4-carboxamide  (cytoplasm)
   Genes: um10157

4. 10-Formyltetrahydrofolate:5'-phosphoribosyl-5-amino-4-, EC 2.1.2.3
   10-formyl-tetrahydrofolate + 5-amino-1-(5-phospho-D-ribosyl)imidazole-4-carboxamide => tetrahydrofolate + 5-formamido-1-(5-phospho-D-ribosyl)-imidazole-4-carboxamide  (cytoplasm)
   Genes: um01023

5. IMP 1,2-hydrolase (decyclizing), EC 3.5.4.10
   5-formamido-1-(5-phospho-D-ribosyl)-imidazole-4-carboxamide => IMP + H2O  (cytoplasm)
   Genes: um01023

Subsystem: inosine-5'-phosphate biosynthesis II